# Biosynthesis of secondary metabolites - Bacillus spizizenii TU-B-10 (part 2 of 3)
KEGG pathway bst01110
Organism: Bacillus spizizenii TU-B-10 (Prokaryotes > Bacteria > Bacilli > Bacillus)
Derived from the reference map by orthology, which does not show that the pathway is active here.

## Lysine biosynthesis, DAP aminotransferase pathway, aspartate => lysine (module M00527, partly present)
(6) LL-2,6-Diaminoheptanedioate <=> meso-2,6-Diaminoheptanedioate (R02735, EC 5.1.1.7). Catalysed by diaminopimelate epimerase: dapF (GYO_3510).
(7) meso-2,6-Diaminoheptanedioate <=> L-Lysine. meso-2,6-Diaminoheptanedioate <=> L-Lysine + CO2 (R00451, EC 4.1.1.20). Catalysed by diaminopimelate decarboxylase: lysA (GYO_2571).

## Tryptophan biosynthesis, chorismate => tryptophan (module M00023, partly present)
(1) Chorismate <=> Anthranilate. Chorismate + Ammonia <=> Anthranilate + Pyruvate + H2O (R00985, EC 4.1.3.27). Catalysed by anthranilate synthase component I: trpE (GYO_2495). Alternatively: Chorismate + L-Glutamine <=> Anthranilate + Pyruvate + L-Glutamate (R00986, EC 4.1.3.27). Catalysed by anthranilate synthase component I: trpE.
(2) Anthranilate <=> N-(5-Phospho-D-ribosyl)anthranilate. N-(5-Phospho-D-ribosyl)anthranilate + Diphosphate <=> Anthranilate + 5-Phospho-alpha-D-ribose 1-diphosphate (R01073, EC 2.4.2.18). Catalysed by anthranilate phosphoribosyltransferase: trpD (GYO_2494).
(3) N-(5-Phospho-D-ribosyl)anthranilate <=> 1-(2-Carboxyphenylamino)-1-deoxy-D-ribulose 5-phosphate (R03509, EC 5.3.1.24). Catalysed by phosphoribosylanthranilate isomerase: trpF (GYO_2492).
(4) 1-(2-Carboxyphenylamino)-1-deoxy-D-ribulose 5-phosphate <=> Indoleglycerol phosphate. 1-(2-Carboxyphenylamino)-1-deoxy-D-ribulose 5-phosphate <=> Indoleglycerol phosphate + CO2 + H2O (R03508, EC 4.1.1.48). Catalysed by indole-3-glycerol phosphate synthase: trpC (GYO_2493).
(5) Indoleglycerol phosphate <=> L-Tryptophan. L-Serine + Indoleglycerol phosphate <=> L-Tryptophan + D-Glyceraldehyde 3-phosphate + H2O (R02722, EC 4.2.1.20). Catalysed by tryptophan synthase alpha chain: trpA (GYO_2490); tryptophan synthase beta chain: trpB (GYO_2491).

## Ornithine-ammonia cycle (module M00978, partly present)
(1) Ammonia <=> L-Glutamine. ATP + L-Glutamate + Ammonia <=> ADP + Orthophosphate + L-Glutamine (R00253, EC 6.3.1.2). Catalysed by glutamine synthetase: glnA (GYO_2106).
(2) L-Glutamine <=> Carbamoyl phosphate. 2 ATP + L-Glutamine + HCO3- + H2O <=> 2 ADP + Orthophosphate + L-Glutamate + Carbamoyl phosphate (R00575, EC 6.3.5.5). Catalysed by carbamoyl-phosphate synthase large subunit: GYO_1428, GYO_1901; carbamoyl-phosphate synthase small subunit: GYO_1427, GYO_1900.
(3) Carbamoyl phosphate <=> L-Citrulline. Carbamoyl phosphate + L-Ornithine <=> Orthophosphate + L-Citrulline (R01398, EC 2.1.3.3). Catalysed by ornithine carbamoyltransferase: argF (GYO_1429).
(4) L-Citrulline <=> N-(L-Arginino)succinate. ATP + L-Citrulline + L-Aspartate <=> AMP + Diphosphate + N-(L-Arginino)succinate (R01954, EC 6.3.4.5). Catalysed by argininosuccinate synthase: argG (GYO_3189).
(5) N-(L-Arginino)succinate <=> L-Arginine. N-(L-Arginino)succinate <=> Fumarate + L-Arginine (R01086, EC 4.3.2.1). Catalysed by argininosuccinate lyase: argH (GYO_3188).
(6) L-Arginine <=> CO2 + Ammonia. Reaction R13308. No gene is listed for this step.

## Glyoxylate cycle (module M00012, partly present)
(1) Acetyl-CoA + Oxaloacetate <=> Citrate. Citrate + CoA <=> Acetyl-CoA + H2O + Oxaloacetate (R00351, EC 2.3.3.1, 2.3.3.5). Catalysed by citrate synthase: GYO_1232, mmgD (GYO_2659); 2-methylcitrate synthase: GYO_3166.
(2) Citrate <=> cis-Aconitate. Citrate <=> cis-Aconitate + H2O (R01325, EC 4.2.1.3). Catalysed by aconitate hydratase: acnA (GYO_2168).
(3) cis-Aconitate <=> Isocitrate. Isocitrate <=> cis-Aconitate + H2O (R01900, EC 4.2.1.3). Catalysed by aconitate hydratase: acnA.
(4) Isocitrate <=> Glyoxylate. Reaction R00479. No gene is listed for this step.
(5) Acetyl-CoA + Glyoxylate => (S)-Malate. Reaction R00472 or R00473 then R10612. No gene is listed for this step.
(6) (S)-Malate <=> Oxaloacetate. (S)-Malate + NAD+ <=> Oxaloacetate + NADH + H+ (R00342, EC 1.1.1.37). Catalysed by malate dehydrogenase: mdh (GYO_3164).

## Phenylalanine biosynthesis, chorismate => phenylpyruvate => phenylalanine (module M00024, partly present)
(1) Chorismate <=> Prephenate (R01715, EC 5.4.99.5). Catalysed by chorismate mutase: aroH (GYO_2496); chorismate mutase: GYO_3031; 3-deoxy-7-phosphoheptulonate synthase / chorismate mutase: aroA.
(2) Prephenate <=> Phenylpyruvate. Prephenate <=> Phenylpyruvate + H2O + CO2 (R01373, EC 4.2.1.51). Catalysed by prephenate dehydratase: pheA (GYO_3030).
(3) Phenylpyruvate <=> L-Phenylalanine. L-Phenylalanine + 2-Oxoglutarate <=> Phenylpyruvate + L-Glutamate (R00694, EC 2.6.1.1, 2.6.1.9). Catalysed by aspartate aminotransferase: aspB (GYO_2463); histidinol-phosphate aminotransferase: hisC; aspartate aminotransferase: GYO_1248.

## Trehalose biosynthesis, D-glucose-1P => trehalose (module M00565, partly present)
(1) D-Glucose 1-phosphate <=> ADP-glucose. ATP + D-Glucose 1-phosphate <=> Diphosphate + ADP-glucose (R00948, EC 2.7.7.27). Catalysed by glucose-1-phosphate adenylyltransferase: glgD (GYO_3351), glgC (GYO_3352).
(2) ADP-glucose <=> Amylose. ADP-glucose + Amylose <=> ADP + Amylose (R02421, EC 2.4.1.21). Catalysed by starch synthase: GYO_3350.
(3) Amylose <=> Starch (R02110, EC 2.4.1.18). Catalysed by 1,4-alpha-glucan branching enzyme: glgB (GYO_3353).
(4) Starch <=> Maltodextrin. Reaction R11261. No gene is listed for this step.
(5) Maltodextrin <=> 1-alpha-D-[(1->4)-alpha-D-Glucosyl](n-1)-alpha-D-glucopyranoside. Reaction R01824. No gene is listed for this step.
(6) 1-alpha-D-[(1->4)-alpha-D-Glucosyl](n-1)-alpha-D-glucopyranoside <=> alpha,alpha-Trehalose. Reaction R11256. No gene is listed for this step.

## dTDP-L-Rha biosynthesis, Glc-1P => dTDP-L-Rha (module M00793, partly present)
(1) D-Glucose 1-phosphate <=> dTDP-glucose. dTTP + D-Glucose 1-phosphate <=> Diphosphate + dTDP-glucose (R02328, EC 2.7.7.24). Catalysed by glucose-1-phosphate thymidylyltransferase: spsI (GYO_4171).
(2) dTDP-glucose <=> dTDP-4-oxo-6-deoxy-D-glucose. dTDP-glucose <=> dTDP-4-oxo-6-deoxy-D-glucose + H2O (R06513, EC 4.2.1.46). Catalysed by dTDP-glucose 4,6-dehydratase: spsJ (GYO_4170).
(3) dTDP-4-oxo-6-deoxy-D-glucose <=> dTDP-4-dehydro-beta-L-rhamnose. Reaction R06514. No gene is listed for this step.
(4) dTDP-4-dehydro-beta-L-rhamnose <=> dTDP-L-rhamnose. Reaction R02777. No gene is listed for this step.

## Further reactions
  3-Oxo-OPC8-CoA <=> OPC6-CoA. OPC6-CoA + Acetyl-CoA <=> CoA + 3-Oxo-OPC8-CoA (R07891, EC 2.3.1.16). Catalysed by acetyl-CoA acyltransferase: GYO_3585.
  3-Oxo-OPC6-CoA <=> OPC4-CoA. OPC4-CoA + Acetyl-CoA <=> CoA + 3-Oxo-OPC6-CoA (R07895, EC 2.3.1.16). Catalysed by acetyl-CoA acyltransferase: GYO_3585.
  3-Oxo-OPC4-CoA <=> (+)-7-Isojasmonic acid CoA. (+)-7-Isojasmonic acid CoA + Acetyl-CoA <=> CoA + 3-Oxo-OPC4-CoA (R07899, EC 2.3.1.16). Catalysed by acetyl-CoA acyltransferase: GYO_3585.
  Geranylgeranyl diphosphate <=> Prephytoene diphosphate. 2 Geranylgeranyl diphosphate <=> Diphosphate + Prephytoene diphosphate (R02065, EC 2.5.1.32). Catalysed by 15-cis-phytoene synthase: GYO_1387.
  Prephytoene diphosphate <=> 15-cis-Phytoene. Prephytoene diphosphate <=> Diphosphate + 15-cis-Phytoene (R04218, EC 2.5.1.32). Catalysed by 15-cis-phytoene synthase: GYO_1387.
  Acetyl-CoA <=> Acetoacetyl-CoA. 2 Acetyl-CoA <=> CoA + Acetoacetyl-CoA (R00238, EC 2.3.1.16, 2.3.1.9). Catalysed by acetyl-CoA C-acetyltransferase: GYO_1337, mmgA (GYO_2662); acetyl-CoA acyltransferase: GYO_3585.
  trans-Anhydromevalonate 5-phosphate <=> Isopentenyl phosphate. trans-Anhydromevalonate 5-phosphate <=> Isopentenyl phosphate + CO2 (R12895, EC 4.1.1.126). Catalysed by flavin prenyltransferase: GYO_0578.
  Glycolate + Oxygen <=> Glyoxylate + Hydrogen peroxide (R00475, EC 1.1.3.15). Catalysed by glycolate dehydrogenase FAD-linked subunit: glcD (GYO_3115); glycolate dehydrogenase iron-sulfur subunit: GYO_3116.
  Hydrogen peroxide <=> Oxygen. 2 Hydrogen peroxide <=> Oxygen + 2 H2O (R00009, EC 1.11.1.6). Catalysed by catalase: katA (GYO_1168), katX (GYO_4264), GYO_4310.
  Glycine <=> L-Serine. 5,10-Methylenetetrahydrofolate + Glycine + H2O <=> Tetrahydrofolate + L-Serine (R00945, EC 2.1.2.1). Catalysed by glycine hydroxymethyltransferase: GYO_4065.
  Hydroxypyruvate <=> D-Glycerate. D-Glycerate + NAD+ <=> Hydroxypyruvate + NADH + H+ (R01388, EC 1.1.1.81). Catalysed by glyoxylate/hydroxypyruvate/2-ketogluconate reductase: GYO_3802.
  Hydroxypyruvate <=> D-Glycerate. D-Glycerate + NADP+ <=> Hydroxypyruvate + NADPH + H+ (R01392, EC 1.1.1.79, 1.1.1.81). Catalysed by glyoxylate/hydroxypyruvate/2-ketogluconate reductase: GYO_3802.
  Glycine <=> Ammonia. Glycine + Tetrahydrofolate + NAD+ <=> 5,10-Methylenetetrahydrofolate + Ammonia + CO2 + NADH + H+ (R01221, EC 1.4.1.27). Catalysed by glycine cleavage system P protein (glycine dehydrogenase) subunit 1: GYO_2716; glycine cleavage system P protein (glycine dehydrogenase) subunit 2: GYO_2715; dihydrolipoyl dehydrogenase: GYO_1078, GYO_1800, GYO_2651; glycine cleavage system T protein (aminomethyltransferase): gcvT (GYO_2717); glycine cleavage system H protein: gcvH (GYO_3582).
  4-Hydroxy-3-polyprenylbenzoate <=> 2-Polyprenylphenol. 2-Polyprenylphenol + CO2 <=> 4-Hydroxy-3-polyprenylbenzoate (R04985, EC 4.1.1.98). Catalysed by flavin prenyltransferase: GYO_0578.
  2-Methoxy-6-all-trans-polyprenyl-1,4-benzoquinol <=> 5-Methoxy-2-methyl-3-(all-trans-polyprenyl)benzene-1,4-diol. S-Adenosyl-L-methionine + 2-Methoxy-6-all-trans-polyprenyl-1,4-benzoquinol <=> S-Adenosyl-L-homocysteine + 5-Methoxy-2-methyl-3-(all-trans-polyprenyl)benzene-1,4-diol (R09737, EC 2.1.1.201). Catalysed by demethylmenaquinone methyltransferase / 2-methoxy-6-polyprenyl-1,4-benzoquinol methylase: menG.
  D-Fructose 6-phosphate <=> D-Mannose 6-phosphate. D-Mannose 6-phosphate <=> D-Fructose 6-phosphate (R00772, EC 5.3.1.8). Catalysed by mannose-6-phosphate isomerase: GYO_0845, GYO_1505, GYO_3938.
  Anthraniloyl-CoA <=> 2-Methylquinolin-4-ol. Anthraniloyl-CoA + 2 Malonyl-CoA <=> 2-Methylquinolin-4-ol + 3 CO2 + 3 CoA (R12049, EC 2.3.1.-). Catalysed by acyl carrier protein: acpP (GYO_1942).
  Indoleglycerol phosphate <=> Indole. Indoleglycerol phosphate <=> Indole + D-Glyceraldehyde 3-phosphate (R02340, EC 4.2.1.20). Catalysed by tryptophan synthase alpha chain: trpA; tryptophan synthase beta chain: trpB.
  L-Methionine <=> S-Adenosyl-L-methionine. Orthophosphate + Diphosphate + S-Adenosyl-L-methionine <=> ATP + L-Methionine + H2O (R00177, EC 2.5.1.6). Catalysed by S-adenosylmethionine synthetase: metK (GYO_3307).
  L-4-Hydroxyphenylglycine + L-Arginine + L-Serine <=> Nocardicin G. 5 ATP + 3 L-4-Hydroxyphenylglycine + L-Arginine + L-Serine + H2O <=> 5 AMP + 5 Diphosphate + Nocardicin G + L-4-Hydroxyphenylglycyl-L-arginine (R10880). Catalysed by MbtH protein: GYO_3486.
  Fe-coproporphyrin III <=> Heme. Fe-coproporphyrin III + 2 Hydrogen peroxide <=> Heme + 2 CO2 + 4 H2O (R11522, EC 1.3.98.5). Catalysed by hydrogen peroxide-dependent heme synthase: GYO_4153.
  L-Arogenate <=> L-Phenylalanine. L-Arogenate <=> L-Phenylalanine + H2O + CO2 (R00691, EC 4.2.1.51). Catalysed by prephenate dehydratase: pheA.
  trans,trans-Farnesyl diphosphate <=> di-trans,poly-cis-Undecaprenyl diphosphate. trans,trans-Farnesyl diphosphate + 8 Isopentenyl diphosphate <=> di-trans,poly-cis-Undecaprenyl diphosphate + 8 Diphosphate (R06447, EC 2.5.1.31). Catalysed by undecaprenyl diphosphate synthase: uppS (GYO_2008).
  trans,trans-Farnesyl diphosphate <=> all-trans-Heptaprenyl diphosphate. trans,trans-Farnesyl diphosphate + 4 Isopentenyl diphosphate <=> all-trans-Heptaprenyl diphosphate + 4 Diphosphate (R09247, EC 2.5.1.30). Catalysed by heptaprenyl diphosphate synthase component 1: GYO_2504; heptaprenyl diphosphate synthase component 2: hepT (GYO_2502).
  Acyl-carrier protein + Malonyl-CoA <=> Malonyl-[acyl-carrier protein]. Malonyl-CoA + Acyl-carrier protein <=> CoA + Malonyl-[acyl-carrier protein] (R01626, EC 2.3.1.39). Catalysed by [acyl-carrier-protein] S-malonyltransferase: GYO_1940, GYO_2203.
  Acetyl-CoA <=> Malonyl-CoA. ATP + Acetyl-CoA + HCO3- <=> ADP + Orthophosphate + Malonyl-CoA (R00742, EC 6.4.1.2). Catalysed by acetyl-CoA carboxylase, biotin carboxylase subunit: yngH (GYO_2193), accC (GYO_2694); acetyl-CoA carboxylase carboxyl transferase subunit alpha: accA (GYO_3173); acetyl-CoA carboxylase carboxyl transferase subunit beta: accD (GYO_3174); acetyl-CoA carboxylase biotin carboxyl carrier protein: yngXX (GYO_2192), accB (GYO_2695).
  Acetaldehyde <=> Acetate. Acetaldehyde + NAD+ + H2O <=> Acetate + NADH + H+ (R00710, EC 1.2.1.3). Catalysed by aldehyde dehydrogenase (NAD+): GYO_2333, GYO_4287, GYO_4393.
  Acetate <=> Acetyl-CoA. ATP + Acetate + CoA <=> AMP + Diphosphate + Acetyl-CoA (R00235, EC 6.2.1.1). Catalysed by acetyl-CoA synthetase: GYO_3202, GYO_3216.
  Propanoyl-CoA + Acetyl-CoA <=> 2-Methylacetoacetyl-CoA. Propanoyl-CoA + Acetyl-CoA <=> CoA + 2-Methylacetoacetyl-CoA (R00927, EC 2.3.1.16). Catalysed by acetyl-CoA acyltransferase: GYO_3585.
  Malonyl-CoA <=> Dodecanoyl-[acyl-carrier protein]. Malonyl-CoA + Acetyl-CoA <=> Dodecanoyl-[acyl-carrier protein] (R11671). Catalysed by 3-oxoacyl-[acyl-carrier protein] reductase: fabG (GYO_1941), GYO_2042, GYO_3185, GYO_3594; enoyl-[acyl-carrier protein] reductase I: GYO_1477; [acyl-carrier-protein] S-malonyltransferase: GYO_1940, GYO_2203.
  L-Aspartate <=> Oxaloacetate. L-Aspartate + 2-Oxoglutarate <=> Oxaloacetate + L-Glutamate (R00355, EC 2.6.1.1). Catalysed by aspartate aminotransferase: aspB; aspartate aminotransferase: GYO_1248.
  Oxaloacetate <=> Phosphoenolpyruvate. ATP + Oxaloacetate <=> ADP + Phosphoenolpyruvate + CO2 (R00341, EC 4.1.1.49). Catalysed by phosphoenolpyruvate carboxykinase (ATP): pckA (GYO_3308).
  Glycerone phosphate <=> sn-Glycerol 1-phosphate. sn-Glycerol 1-phosphate + NAD+ <=> Glycerone phosphate + NADH + H+ (R05679, EC 1.1.1.261). Catalysed by glycerol-1-phosphate dehydrogenase [NAD(P)+]: GYO_3126.
  sn-Glycerol 1-phosphate <=> Heptaprenylglyceryl phosphate. sn-Glycerol 1-phosphate + all-trans-Heptaprenyl diphosphate <=> Heptaprenylglyceryl phosphate + Diphosphate (R12699, EC 2.5.1.-). Catalysed by heptaprenylglyceryl phosphate synthase: GYO_0922.
  Heptaprenylglycerol <=> Diacetylheptaprenylglycerol. Heptaprenylglycerol + 2 Acetyl-CoA <=> Diacetylheptaprenylglycerol + 2 CoA (R12701, EC 2.3.1.-). Catalysed by heptaprenylglycerol acetyltransferase: GYO_3833.
  Glycerone phosphate <=> sn-Glycerol 1-phosphate. sn-Glycerol 1-phosphate + NADP+ <=> Glycerone phosphate + NADPH + H+ (R05680, EC 1.1.1.261). Catalysed by glycerol-1-phosphate dehydrogenase [NAD(P)+]: GYO_3126.
  Pyruvate <=> Phosphoenolpyruvate. ATP + Pyruvate <=> ADP + Phosphoenolpyruvate (R00200, EC 2.7.1.40). Catalysed by pyruvate kinase: pyk (GYO_3171).
  Pyruvate <=> Acetyl-CoA. Pyruvate + CoA + NAD+ <=> Acetyl-CoA + CO2 + NADH + H+ (R00209, EC 1.2.1.104). Catalysed by pyruvate dehydrogenase E1 component subunit alpha: pdhA (GYO_1797); pyruvate dehydrogenase E1 component subunit beta: GYO_1798; dihydrolipoyl dehydrogenase: GYO_1078, GYO_1800, GYO_2651; pyruvate dehydrogenase E2 component (dihydrolipoyllysine-residue acetyltransferase): GYO_1077, GYO_1799.
  4-Coumarate <=> 4-Hydroxystyrene. 4-Coumarate <=> 4-Hydroxystyrene + CO2 (R02952, EC 4.1.1.102). Catalysed by flavin prenyltransferase: GYO_0578.
  L-Tyrosine <=> 3-(4-Hydroxyphenyl)pyruvate. L-Tyrosine + H2O + Oxygen <=> 3-(4-Hydroxyphenyl)pyruvate + Ammonia + Hydrogen peroxide (R00729, EC 1.4.3.2). Catalysed by L-amino-acid oxidase: GYO_2300.
  L-Tyrosine <=> 3-(4-Hydroxyphenyl)pyruvate. L-Tyrosine + 2-Oxoglutarate <=> 3-(4-Hydroxyphenyl)pyruvate + L-Glutamate (R00734, EC 2.6.1.1, 2.6.1.9). Catalysed by aspartate aminotransferase: aspB; histidinol-phosphate aminotransferase: hisC; aspartate aminotransferase: GYO_1248.
  Dimethylallyl diphosphate <=> tRNA containing 6-isopentenyladenosine. Dimethylallyl diphosphate + tRNA adenine <=> Diphosphate + tRNA containing 6-isopentenyladenosine (R01122, EC 2.5.1.75). Catalysed by tRNA dimethylallyltransferase: miaA (GYO_2091).
  Dimethylallyl diphosphate <=> 1-Hydroxy-2-methyl-2-butenyl 4-diphosphate. Dimethylallyl diphosphate + 2 Oxidized ferredoxin + H2O <=> 1-Hydroxy-2-methyl-2-butenyl 4-diphosphate + 2 Reduced ferredoxin + 2 H+ (R08210, EC 1.17.7.4). Catalysed by 4-hydroxy-3-methylbut-2-en-1-yl diphosphate reductase: ispH.
  Menaquinone <=> Menaquinol. Menaquinone + H+ + NADH <=> Menaquinol + NAD+ (R02964, EC 1.6.5.2). Catalysed by NAD(P)H dehydrogenase (quinone): GYO_1191.
  Isochorismate <=> (2S,3S)-2,3-Dihydro-2,3-dihydroxybenzoate. Isochorismate + H2O <=> (2S,3S)-2,3-Dihydro-2,3-dihydroxybenzoate + Pyruvate (R03037, EC 3.3.2.1). Catalysed by bifunctional isochorismate lyase / aryl carrier protein: GYO_3488.
  (2S,3S)-2,3-Dihydro-2,3-dihydroxybenzoate <=> 2,3-Dihydroxybenzoate. (2S,3S)-2,3-Dihydro-2,3-dihydroxybenzoate + NAD+ <=> 2,3-Dihydroxybenzoate + NADH + H+ (R01505, EC 1.3.1.28). Catalysed by 2,3-dihydro-2,3-dihydroxybenzoate dehydrogenase: GYO_3491.
  2,3-Dihydroxybenzoate <=> Enterochelin. 6 ATP + 3 2,3-Dihydroxybenzoate + 3 L-Serine <=> Enterochelin + 6 AMP + 6 Diphosphate (R07644, EC 6.3.2.14). Catalysed by bifunctional isochorismate lyase / aryl carrier protein: GYO_3488; 2,3-dihydroxybenzoate---[aryl-carrier protein] ligase: GYO_3489.
  Phylloquinol <=> Phylloquinone. Phylloquinone + NADH + H+ <=> Phylloquinol + NAD+ (R03816, EC 1.6.5.2). Catalysed by NAD(P)H dehydrogenase (quinone): GYO_1191.
  (S)-2-Acetolactate <=> (R)-Acetoin. (S)-2-Acetolactate <=> (R)-Acetoin + CO2 (R02948, EC 4.1.1.5). Catalysed by acetolactate decarboxylase: budA (GYO_3959).
  Diacetyl <=> (S)-Acetoin. Diacetyl + NADH + H+ <=> (S)-Acetoin + NAD+ (R09078, EC 1.1.1.304). Catalysed by meso-butanediol dehydrogenase / (S,S)-butanediol dehydrogenase / diacetyl reductase: GYO_2246.
  L-Valine <=> 3-Methyl-2-oxobutanoic acid. L-Valine + H2O + NAD+ <=> 3-Methyl-2-oxobutanoic acid + Ammonia + NADH + H+ (R01434, EC 1.4.1.9). Catalysed by leucine dehydrogenase: GYO_2653.
  L-Isoleucine <=> (S)-3-Methyl-2-oxopentanoic acid. L-Isoleucine + NAD+ + H2O <=> (S)-3-Methyl-2-oxopentanoic acid + Ammonia + NADH + H+ (R02196, EC 1.4.1.9). Catalysed by leucine dehydrogenase: GYO_2653.
  2-Oxoglutarate <=> Succinyl-CoA. 2-Oxoglutarate + CoA + NAD+ <=> Succinyl-CoA + CO2 + NADH + H+ (R08549, EC 1.2.1.105). Catalysed by 2-oxoglutarate dehydrogenase E1 component: sucA (GYO_2339); dihydrolipoyl dehydrogenase: GYO_1078, GYO_1800, GYO_2651; 2-oxoglutarate dehydrogenase E2 component (dihydrolipoamide succinyltransferase): sucB (GYO_2338).
  L-Glutamate <=> 2-Oxoglutarate. 2 L-Glutamate + NADP+ <=> L-Glutamine + 2-Oxoglutarate + NADPH + H+ (R00114, EC 1.4.1.13). Catalysed by glutamate synthase (NADPH) large chain: gltA (GYO_2216); glutamate synthase (NADPH) small chain: gltB (GYO_2215).
  L-Glutamate <=> L-Glutamyl 5-phosphate. ATP + L-Glutamate <=> ADP + L-Glutamyl 5-phosphate (R00239, EC 2.7.2.11). Catalysed by glutamate 5-kinase: proB (GYO_1631), proJ (GYO_2218).
  L-Glutamate <=> N-Acetyl-L-glutamate. Acetyl-CoA + L-Glutamate <=> CoA + N-Acetyl-L-glutamate (R00259, EC 2.3.1.1). Catalysed by glutamate N-acetyltransferase / amino-acid N-acetyltransferase: argJ (GYO_1424).
  N-Acetyl-L-glutamate <=> N-Acetyl-L-glutamate 5-phosphate. ATP + N-Acetyl-L-glutamate <=> ADP + N-Acetyl-L-glutamate 5-phosphate (R02649, EC 2.7.2.8). Catalysed by acetylglutamate kinase: argB (GYO_1425).
  Uroporphyrinogen I <=> Coproporphyrinogen I. Uroporphyrinogen I <=> Coproporphyrinogen I + 4 CO2 (R04972, EC 4.1.1.37). Catalysed by uroporphyrinogen decarboxylase: hemE.
  Coproporphyrinogen III <=> Coproporphyrin III. Coproporphyrinogen III + 3 Oxygen <=> Coproporphyrin III + 3 Hydrogen peroxide (R04178, EC 1.3.3.15). Catalysed by protoporphyrinogen/coproporphyrinogen III oxidase: hemG.
  Heme <=> Heme O. Heme + H2O + trans,trans-Farnesyl diphosphate <=> Heme O + Diphosphate (R07411, EC 2.5.1.141). Catalysed by heme o synthase: GYO_1513, GYO_1831.
  Heme O <=> Heme A. Heme O + H2O + 2 Acceptor <=> Heme A + 2 Reduced acceptor (R07412, EC 1.17.99.9). Catalysed by heme a synthase: GYO_1830.
  Heme <=> 5-Oxo-delta-bilirubin. Heme + 5 Reduced acceptor + 4 Oxygen <=> 5-Oxo-delta-bilirubin + Fe2+ + Formaldehyde + 5 Acceptor + 4 H2O (R10468, EC 1.14.99.48). Catalysed by heme oxygenase (staphylobilin-producing): GYO_0975.
  3-Phospho-D-glycerate <=> 3-Phospho-D-glyceroyl phosphate. ATP + 3-Phospho-D-glycerate <=> ADP + 3-Phospho-D-glyceroyl phosphate (R01512, EC 2.7.2.3). Catalysed by phosphoglycerate kinase: pgk (GYO_3716).
  3-Phospho-D-glycerate <=> 3-Phosphonooxypyruvate. 3-Phospho-D-glycerate + NAD+ <=> 3-Phosphonooxypyruvate + NADH + H+ (R01513, EC 1.1.1.95). Catalysed by D-3-phosphoglycerate dehydrogenase / 2-oxoglutarate reductase: GYO_2234, serA (GYO_2539).
  L-Serine <=> Pyruvate. L-Serine <=> Pyruvate + Ammonia (R00220, EC 4.3.1.17, 4.3.1.19). Catalysed by L-serine dehydratase: sdaAB (GYO_1935), sdaAA (GYO_1936); threonine dehydratase: ilvA (GYO_2400).
  L-Serine <=> O-Phospho-L-serine. O-Phospho-L-serine + H2O <=> L-Serine + Orthophosphate (R00582, EC 3.1.3.3). Catalysed by phosphoserine phosphatase: GYO_3144.
  O-Phospho-L-serine <=> 3-Phosphonooxypyruvate. O-Phospho-L-serine + 2-Oxoglutarate <=> 3-Phosphonooxypyruvate + L-Glutamate (R04173, EC 2.6.1.52). Catalysed by phosphoserine aminotransferase: serC (GYO_1296).
  L-Cystathionine <=> L-Cysteine. L-Cystathionine + H2O <=> L-Cysteine + Ammonia + 2-Oxobutanoate (R01001, EC 4.4.1.1). Catalysed by cystathionine gamma-lyase / homocysteine desulfhydrase: yrhB (GYO_2965).
  L-Cystathionine <=> L-Homocysteine. L-Cystathionine + H2O <=> L-Homocysteine + Ammonia + Pyruvate (R01286, EC 4.4.1.13). Catalysed by cysteine-S-conjugate beta-lyase: metC (GYO_1495); cysteine-S-conjugate beta-lyase: patB (GYO_3432).
  2-(2'-Methylthio)ethylmalic acid <=> 3-(2'-Methylthio)ethylmalic acid (R08620, EC 4.2.1.170). Catalysed by 3-isopropylmalate/(R)-2-methylmalate dehydratase large subunit: leuC.
  2-Oxo-5-methylthiopentanoic acid <=> Homomethionine. 2-Oxo-5-methylthiopentanoic acid + L-Amino acid <=> Homomethionine + 2-Oxo acid (R08622, EC 2.6.1.-). Catalysed by branched-chain amino acid aminotransferase: GYO_0437, GYO_4256.
  L-Homocysteine <=> L-Methionine. 5-Methyltetrahydropteroyltri-L-glutamate + L-Homocysteine <=> Tetrahydropteroyltri-L-glutamate + L-Methionine (R04405, EC 2.1.1.14). Catalysed by 5-methyltetrahydropteroyltriglutamate--homocysteine methyltransferase: metE (GYO_1639).
  L-Homocysteine <=> L-Methionine. S-Methyl-L-methionine + L-Homocysteine <=> 2 L-Methionine (R11063, EC 2.1.1.10). Catalysed by homocysteine S-methyltransferase: mmuM (GYO_0439).
  D-Glycerate <=> 2-Phospho-D-glycerate. D-Glycerate + ATP <=> 2-Phospho-D-glycerate + ADP (R08572, EC 2.7.1.165). Catalysed by glycerate 2-kinase: GYO_4407.
  2-Phospho-D-glycerate <=> Phosphoenolpyruvate. 2-Phospho-D-glycerate <=> Phosphoenolpyruvate + H2O (R00658, EC 4.2.1.11). Catalysed by enolase 1/2/3: eno (GYO_3713).
  2-Phospho-D-glycerate <=> 3-Phospho-D-glycerate (R01518, EC 5.4.2.12). Catalysed by 2,3-bisphosphoglycerate-independent phosphoglycerate mutase: gpmI (GYO_3714).
  Ammonia <=> L-Glutamine. L-Glutamine + H2O <=> L-Glutamate + Ammonia (R00256, EC 3.5.1.2, 6.3.5.5). Catalysed by glutaminase: GYO_0441, GYO_1825; carbamoyl-phosphate synthase large subunit: GYO_1428, GYO_1901; carbamoyl-phosphate synthase small subunit: GYO_1427, GYO_1900; phosphoribosylformylglycinamidine synthase subunit PurQ / glutaminase: purQ (GYO_0907).
  L-Proline <=> (S)-1-Pyrroline-5-carboxylate. L-Proline + NAD+ <=> (S)-1-Pyrroline-5-carboxylate + NADH + H+ (R01248, EC 1.5.1.2). Catalysed by pyrroline-5-carboxylate reductase: proG (GYO_1610), proH (GYO_2219), proI (GYO_2623).
  L-Proline <=> (S)-1-Pyrroline-5-carboxylate. L-Proline + NADP+ <=> (S)-1-Pyrroline-5-carboxylate + NADPH + H+ (R01251, EC 1.5.1.2). Catalysed by pyrroline-5-carboxylate reductase: proG, proH, proI.
  L-Proline <=> (S)-1-Pyrroline-5-carboxylate. L-Proline + Quinone <=> (S)-1-Pyrroline-5-carboxylate + Hydroquinone (R01253, EC 1.5.5.2). Catalysed by proline dehydrogenase: GYO_0525, GYO_3588.
  ATP + Glycerol <=> ADP + sn-Glycerol 3-phosphate (R00847, EC 2.7.1.30). Catalysed by glycerol kinase: glpK (GYO_1217).
  Links D-Glyceraldehyde and D-Glycerate. D-Glyceraldehyde + NAD+ + H2O <=> D-Glycerate + NADH + H+ (R01752, EC 1.2.1.3). Catalysed by aldehyde dehydrogenase (NAD+): GYO_2333, GYO_4287, GYO_4393.
  Links Triacylglycerol and 1,2-Diacyl-sn-glycerol. Triacylglycerol + H2O <=> 1,2-Diacyl-sn-glycerol + Fatty acid (R02250, EC 3.1.1.3). Catalysed by triacylglycerol lipase: GYO_0471, GYO_1105.
  CDP-diacylglycerol <=> Phosphatidylserine. CDP-diacylglycerol + L-Serine <=> CMP + Phosphatidylserine (R01800, EC 2.7.8.8). Catalysed by CDP-diacylglycerol---serine O-phosphatidyltransferase: pssA (GYO_0426).
  Phosphatidylserine <=> Phosphatidylethanolamine. Phosphatidylserine <=> Phosphatidylethanolamine + CO2 (R02055, EC 4.1.1.65). Catalysed by phosphatidylserine decarboxylase: psd (GYO_0428).
  Phosphatidate <=> CDP-diacylglycerol. CTP + Phosphatidate <=> Diphosphate + CDP-diacylglycerol (R01799, EC 2.7.7.41). Catalysed by phosphatidate cytidylyltransferase: GYO_2009.
  Phosphatidate <=> 1-Acyl-sn-glycerol 3-phosphate. Phosphatidate + CoA <=> 1-Acyl-sn-glycerol 3-phosphate + Acyl-CoA (R02241, EC 2.3.1.51). Catalysed by 1-acyl-sn-glycerol-3-phosphate acyltransferase: GYO_1243.
  1,2-Diacyl-sn-glycerol <=> Phosphatidate. ATP + 1,2-Diacyl-sn-glycerol <=> ADP + Phosphatidate (R02240, EC 2.7.1.107). Catalysed by diacylglycerol kinase (ATP): GYO_0935.
  ADP <=> ATP. ATP + NDP <=> ADP + Nucleoside triphosphate (R00331, EC 2.7.4.6). Catalysed by nucleoside-diphosphate kinase: GYO_2501.
  L-Ornithine <=> L-Glutamate 5-semialdehyde. L-Ornithine + 2-Oxoglutarate <=> L-Glutamate 5-semialdehyde + L-Glutamate (R00667, EC 2.6.1.13). Catalysed by ornithine--oxo-acid transaminase: rocD (GYO_4443).
